A KEGG organism pathway
Organism: Esox lucius (northern pike) (Eukaryotes > Animals > Fishes > other Teleostei) (part 1 of 3)
Projected from a reference pathway through KEGG orthologs, so not all of it need apply to this organism.

Reaction sequence 1
1) Glycine <=> 5-Aminolevulinate. Succinyl-CoA + Glycine <=> 5-Aminolevulinate + CoA + CO2 (R00830, EC 2.3.1.37). Catalysed by 5-aminolevulinate synthase: alas1 (105013539), alas2 (105013802), 105029146.
2) 5-Aminolevulinate <=> Porphobilinogen. 2 5-Aminolevulinate <=> Porphobilinogen + 2 H2O (R00036, EC 4.2.1.24). Catalysed by porphobilinogen synthase: alad (105015038).
3) Porphobilinogen <=> Hydroxymethylbilane. 4 Porphobilinogen + H2O <=> Hydroxymethylbilane + 4 Ammonia (R00084, EC 2.5.1.61). Catalysed by hydroxymethylbilane synthase: hmbsa (105010811), hmbsb (105011804).
4) Hydroxymethylbilane <=> Uroporphyrinogen III. Hydroxymethylbilane <=> Uroporphyrinogen III + H2O (R03165, EC 4.2.1.75). Catalysed by uroporphyrinogen-III synthase: uros (105009360).
5) Uroporphyrinogen III <=> Coproporphyrinogen III. Uroporphyrinogen III <=> Coproporphyrinogen III + 4 CO2 (R03197, EC 4.1.1.37). Catalysed by uroporphyrinogen decarboxylase: urod (105022706).
6) Coproporphyrinogen III <=> Protoporphyrinogen IX. Coproporphyrinogen III + Oxygen <=> Protoporphyrinogen IX + 2 CO2 + 2 H2O (R03220, EC 1.3.3.3). Catalysed by coproporphyrinogen III oxidase: cpox (105007740).
7) Protoporphyrinogen IX <=> Protoporphyrin. Protoporphyrinogen IX + 3 Oxygen <=> Protoporphyrin + 3 Hydrogen peroxide (R03222, EC 1.3.3.4). Catalysed by protoporphyrinogen/coproporphyrinogen III oxidase: ppox (105019144).
8) Protoporphyrin <=> Heme. Protoporphyrin + Fe2+ <=> Heme + 2 H+ (R00310, EC 4.98.1.1). Catalysed by protoporphyrin/coproporphyrin ferrochelatase: fech (105020528).

Reaction sequence 2
1) Acetyl-CoA <=> Acetoacetyl-CoA. 2 Acetyl-CoA <=> CoA + Acetoacetyl-CoA (R00238, EC 2.3.1.16, 2.3.1.9). Catalysed by acetyl-CoA C-acetyltransferase: acat2 (105017487), acat1 (105030492); acetyl-CoA acyltransferase 2: acaa2 (105014304); acetyl-CoA acyltransferase: hadhb (105018050); acetyl-CoA acyltransferase 1: acaa1 (105007694).
2) Acetoacetyl-CoA + Acetyl-CoA <=> (S)-3-Hydroxy-3-methylglutaryl-CoA. (S)-3-Hydroxy-3-methylglutaryl-CoA + CoA <=> Acetyl-CoA + H2O + Acetoacetyl-CoA (R01978, EC 2.3.3.10). Catalysed by hydroxymethylglutaryl-CoA synthase: hmgcs1 (105021720).
3) (S)-3-Hydroxy-3-methylglutaryl-CoA <=> (R)-Mevalonate. (R)-Mevalonate + CoA + 2 NADP+ <=> (S)-3-Hydroxy-3-methylglutaryl-CoA + 2 NADPH + 2 H+ (R02082, EC 1.1.1.34). Catalysed by hydroxymethylglutaryl-CoA reductase (NADPH): hmgcr (105009321), 105015131.
4) (R)-Mevalonate <=> (R)-5-Phosphomevalonate. ATP + (R)-Mevalonate <=> ADP + (R)-5-Phosphomevalonate (R02245, EC 2.7.1.36). Catalysed by mevalonate kinase: mvk (105014440).
5) (R)-5-Phosphomevalonate <=> (R)-5-Diphosphomevalonate. ATP + (R)-5-Phosphomevalonate <=> ADP + (R)-5-Diphosphomevalonate (R03245, EC 2.7.4.2). Catalysed by phosphomevalonate kinase: pmvk (105019172).
6) (R)-5-Diphosphomevalonate <=> Isopentenyl diphosphate. ATP + (R)-5-Diphosphomevalonate <=> ADP + Orthophosphate + Isopentenyl diphosphate + CO2 (R01121, EC 4.1.1.33). Catalysed by diphosphomevalonate decarboxylase: mvda (105015965).
7) Isopentenyl diphosphate <=> Dimethylallyl diphosphate (R01123, EC 5.3.3.2). Catalysed by isopentenyl-diphosphate Delta-isomerase: idi1 (105019445).

Reaction sequence 3
1) Dimethylallyl diphosphate + Isopentenyl diphosphate <=> Geranyl diphosphate. Dimethylallyl diphosphate + Isopentenyl diphosphate <=> Diphosphate + Geranyl diphosphate (R01658, EC 2.5.1.1). Catalysed by farnesyl diphosphate synthase: fdps (105024442); geranylgeranyl diphosphate synthase, type III: ggps1 (105006090).
2) Geranyl diphosphate + Isopentenyl diphosphate <=> trans,trans-Farnesyl diphosphate. Geranyl diphosphate + Isopentenyl diphosphate <=> Diphosphate + trans,trans-Farnesyl diphosphate (R02003, EC 2.5.1.10). Catalysed by farnesyl diphosphate synthase: fdps; geranylgeranyl diphosphate synthase, type III: ggps1.
3) trans,trans-Farnesyl diphosphate + Isopentenyl diphosphate <=> Geranylgeranyl diphosphate. trans,trans-Farnesyl diphosphate + Isopentenyl diphosphate <=> Diphosphate + Geranylgeranyl diphosphate (R02061, EC 2.5.1.29). Catalysed by geranylgeranyl diphosphate synthase, type III: ggps1.

Reaction sequence 4 (genes listed for only part of it)
1) trans,trans-Farnesyl diphosphate <=> Presqualene diphosphate. 2 trans,trans-Farnesyl diphosphate <=> Diphosphate + Presqualene diphosphate (R00702, EC 2.5.1.21). Catalysed by farnesyl-diphosphate farnesyltransferase: fdft1 (105006434).
2) Presqualene diphosphate <=> Squalene. Presqualene diphosphate + NADPH + H+ <=> Diphosphate + Squalene + NADP+ (R02872, EC 2.5.1.21). Catalysed by farnesyl-diphosphate farnesyltransferase: fdft1.
3) Squalene <=> (S)-2,3-Epoxysqualene. Squalene + Oxygen + [Reduced NADPH---hemoprotein reductase] <=> (S)-2,3-Epoxysqualene + [Oxidized NADPH---hemoprotein reductase] + H2O (R02874, EC 1.14.14.17). Catalysed by squalene monooxygenase: sqlea (105019213).
4) (S)-2,3-Epoxysqualene <=> Lanosterol (R03199, EC 5.4.99.7). Catalysed by lanosterol synthase: lss (105016172).
5) Lanosterol <=> 4,4-Dimethyl-5alpha-cholesta-8,14,24-trien-3beta-ol. Lanosterol + 3 [Reduced NADPH---hemoprotein reductase] + 3 Oxygen <=> 4,4-Dimethyl-5alpha-cholesta-8,14,24-trien-3beta-ol + Formate + 3 [Oxidized NADPH---hemoprotein reductase] + 4 H2O (R05640, EC 1.14.14.154). Catalysed by sterol 14alpha-demethylase: cyp51a1 (105012654).
6) 4,4-Dimethyl-5alpha-cholesta-8,14,24-trien-3beta-ol <=> 14-Demethyllanosterol. 14-Demethyllanosterol + NADP+ <=> 4,4-Dimethyl-5alpha-cholesta-8,14,24-trien-3beta-ol + NADPH + H+ (R05639, EC 1.3.1.70). Catalysed by Delta14-sterol reductase: tm7sf2 (105010932); Delta14-sterol reductase (lamin-B receptor): lbr (105017775).
7) 14-Demethyllanosterol <=> 4alpha-Methylzymosterol-4-carboxylate. 14-Demethyllanosterol + 6 Ferrocytochrome b5 + 3 Oxygen + 6 H+ <=> 4alpha-Methylzymosterol-4-carboxylate + 6 Ferricytochrome b5 + 4 H2O (R07509, EC 1.14.18.9). Catalysed by methylsterol monooxygenase: msmo1 (105008532).
8) 4alpha-Methylzymosterol-4-carboxylate <=> 3-Keto-4-methylzymosterol. 4alpha-Methylzymosterol-4-carboxylate + NADP+ <=> 3-Keto-4-methylzymosterol + NADPH + H+ + CO2 (R07494, EC 1.1.1.170). Catalysed by sterol-4alpha-carboxylate 3-dehydrogenase (decarboxylating): nsdhl (105025751).
9) 3-Keto-4-methylzymosterol <=> 4alpha-Methylzymosterol. 3-Keto-4-methylzymosterol + NADPH + H+ <=> 4alpha-Methylzymosterol + NADP+ (R07495, EC 1.1.1.270). Catalysed by 17beta-estradiol 17-dehydrogenase / 3beta-hydroxysteroid 3-dehydrogenase: 105024805.
10) 4alpha-Methylzymosterol <=> 4alpha-Carboxy-5alpha-cholesta-8,24-dien-3beta-ol. 4alpha-Methylzymosterol + 6 Ferrocytochrome b5 + 3 Oxygen + 6 H+ <=> 4alpha-Carboxy-5alpha-cholesta-8,24-dien-3beta-ol + 6 Ferricytochrome b5 + 4 H2O (R12403, EC 1.14.18.9). Catalysed by methylsterol monooxygenase: msmo1.
11) 4alpha-Carboxy-5alpha-cholesta-8,24-dien-3beta-ol <=> Zymosterone. 4alpha-Carboxy-5alpha-cholesta-8,24-dien-3beta-ol + NADP+ <=> Zymosterone + NADPH + H+ + CO2 (R12404, EC 1.1.1.170). Catalysed by sterol-4alpha-carboxylate 3-dehydrogenase (decarboxylating): nsdhl.
12) Zymosterone <=> Zymosterol. Zymosterone + NADPH + H+ <=> Zymosterol + NADP+ (R12405, EC 1.1.1.270). Catalysed by 17beta-estradiol 17-dehydrogenase / 3beta-hydroxysteroid 3-dehydrogenase: 105024805.
13) Zymosterol <=> Fecosterol. Reaction R04427. No gene is listed for this step.
14) Fecosterol => Episterol. Reaction R07497. No gene is listed for this step.
15) Episterol <=> 5-Dehydroepisterol. Episterol + 2 Ferrocytochrome b5 + Oxygen + 2 H+ <=> 5-Dehydroepisterol + 2 Ferricytochrome b5 + 2 H2O (R07491, EC 1.14.19.20). Catalysed by Delta7-sterol 5-desaturase: 105023255, sc5d (105024195).
16) 5-Dehydroepisterol <=> Ergosta-5,7,22,24(28)-tetraen-3beta-ol. Reaction R07506. No gene is listed for this step.
17) Ergosta-5,7,22,24(28)-tetraen-3beta-ol <=> Ergosterol. Reaction R05641. No gene is listed for this step.
18) Ergosterol => Vitamin D2. Ergosterol + hn <=> Vitamin D2 (R03677). Non-enzymatic.

Reaction sequence 5 (genes listed for only part of it)
1) D-Ribulose 1,5-bisphosphate <=> 2-Phosphoglycolate + 3-Phospho-D-glycerate. Reaction R03140. No gene is listed for this step.
2) 2-Phosphoglycolate <=> Glycolate. 2-Phosphoglycolate + H2O <=> Glycolate + Orthophosphate (R01334, EC 3.1.3.18). Catalysed by phosphoglycolate phosphatase: pgp (105031200).
3) Glycolate + Oxygen <=> Glyoxylate + Hydrogen peroxide (R00475, EC 1.1.3.15). Catalysed by (S)-2-hydroxy-acid oxidase: hao2 (105016434), hao1 (105031660).
4) Hydrogen peroxide <=> Oxygen. 2 Hydrogen peroxide <=> Oxygen + 2 H2O (R00009, EC 1.11.1.6). Catalysed by catalase: 105026601, cat (105029617).
5) From the product of step 3: Glyoxylate + L-Glutamate <=> 2-Oxoglutarate + Glycine. Glycine + 2-Oxoglutarate <=> Glyoxylate + L-Glutamate (R00372, EC 2.6.1.44). Catalysed by alanine-glyoxylate transaminase / (R)-3-amino-2-methylpropionate-pyruvate transaminase: agxt2 (105007583); alanine-glyoxylate transaminase / serine-glyoxylate transaminase / serine-pyruvate transaminase: agxta (105025628), agxtb (105028795).
  Alternative to step 5: Glyoxylate => Glycine. L-Alanine + Glyoxylate <=> Pyruvate + Glycine (R00369, EC 2.6.1.44). Catalysed by alanine-glyoxylate transaminase / (R)-3-amino-2-methylpropionate-pyruvate transaminase: agxt2; alanine-glyoxylate transaminase / serine-glyoxylate transaminase / serine-pyruvate transaminase: agxta, agxtb.
6) Glycine <=> L-Serine. 5,10-Methylenetetrahydrofolate + Glycine + H2O <=> Tetrahydrofolate + L-Serine (R00945, EC 2.1.2.1). Catalysed by glycine hydroxymethyltransferase: shmt2 (105006194), shmt1 (105030481).
7) L-Serine + Glyoxylate <=> Hydroxypyruvate + Glycine (R00588, EC 2.6.1.45). Catalysed by alanine-glyoxylate transaminase / serine-glyoxylate transaminase / serine-pyruvate transaminase: agxta, agxtb.
8) Hydroxypyruvate <=> D-Glycerate. D-Glycerate + NAD+ <=> Hydroxypyruvate + NADH + H+ (R01388, EC 1.1.1.81). Catalysed by glyoxylate/hydroxypyruvate reductase: grhprb (105009649), grhpra (105026161). Alternatively: D-Glycerate + NADP+ <=> Hydroxypyruvate + NADPH + H+ (R01392, EC 1.1.1.79, 1.1.1.81). Catalysed by glyoxylate/hydroxypyruvate reductase: grhprb, grhpra.
9) D-Glycerate <=> 3-Phospho-D-glycerate. Reaction R01514. No gene is listed for this step.
10) From the product of step 7: Glycine <=> Ammonia. Glycine + Tetrahydrofolate + NAD+ <=> 5,10-Methylenetetrahydrofolate + Ammonia + CO2 + NADH + H+ (R01221, EC 1.4.1.27). Catalysed by glycine cleavage system P protein (glycine dehydrogenase): gldc (105014678); dihydrolipoyl dehydrogenase: dldh (105018623); glycine cleavage system T protein (aminomethyltransferase): amt (105025269); glycine cleavage system H protein: gcsha (105022222), gcshb (105030171).

Reaction sequence 6 (genes listed for only part of it)
1) Ammonia <=> L-Glutamine. ATP + L-Glutamate + Ammonia <=> ADP + Orthophosphate + L-Glutamine (R00253, EC 6.3.1.2). Catalysed by glutamine synthetase: glulb (105011759), glula (105019150).
2) L-Glutamine <=> Carbamoyl phosphate. 2 ATP + L-Glutamine + HCO3- + H2O <=> 2 ADP + Orthophosphate + L-Glutamate + Carbamoyl phosphate (R00575, EC 6.3.5.5). Catalysed by carbamoyl-phosphate synthase / aspartate carbamoyltransferase / dihydroorotase: cad (105017763).
3) Carbamoyl phosphate <=> L-Citrulline. Carbamoyl phosphate + L-Ornithine <=> Orthophosphate + L-Citrulline (R01398, EC 2.1.3.3). Catalysed by ornithine carbamoyltransferase: otc (105009470).
4) L-Citrulline <=> N-(L-Arginino)succinate. ATP + L-Citrulline + L-Aspartate <=> AMP + Diphosphate + N-(L-Arginino)succinate (R01954, EC 6.3.4.5). Catalysed by argininosuccinate synthase: ass1 (105015011).
5) N-(L-Arginino)succinate <=> L-Arginine. N-(L-Arginino)succinate <=> Fumarate + L-Arginine (R01086, EC 4.3.2.1). Catalysed by argininosuccinate lyase: asl (105009752).
6) L-Arginine <=> CO2 + Ammonia. Reaction R13308. No gene is listed for this step.

Reaction sequence 7 (genes listed for only part of it)
1) Acetyl-CoA + Oxaloacetate <=> Citrate. Citrate + CoA <=> Acetyl-CoA + H2O + Oxaloacetate (R00351, EC 2.3.3.1). Catalysed by citrate synthase: 105017094, cs (105022300).
2) Citrate <=> cis-Aconitate. Citrate <=> cis-Aconitate + H2O (R01325, EC 4.2.1.3). Catalysed by aconitate hydratase: aco1 (105022122), aco2 (105025085), 105025784.
3) cis-Aconitate <=> Isocitrate. Isocitrate <=> cis-Aconitate + H2O (R01900, EC 4.2.1.3). Catalysed by aconitate hydratase: aco1, aco2, 105025784.
4) Isocitrate <=> Glyoxylate. Reaction R00479. No gene is listed for this step.
5) Acetyl-CoA + Glyoxylate => (S)-Malate. Reaction R00472 or R00473 then R10612. No gene is listed for this step.
6) (S)-Malate <=> Oxaloacetate. (S)-Malate + NAD+ <=> Oxaloacetate + NADH + H+ (R00342, EC 1.1.1.37). Catalysed by malate dehydrogenase: mdh1ab (105008309), mdh1aa (105021528); malate dehydrogenase: mdh2 (105011098).

Further reactions
  Obtusifoliol <=> 4alpha-Methyl-5alpha-ergosta-8,14,24(28)-trien-3beta-ol. Obtusifoliol + 3 [Reduced NADPH---hemoprotein reductase] + 3 Oxygen <=> 4alpha-Methyl-5alpha-ergosta-8,14,24(28)-trien-3beta-ol + Formate + 3 [Oxidized NADPH---hemoprotein reductase] + 4 H2O (R05731, EC 1.14.14.154). Catalysed by sterol 14alpha-demethylase: cyp51a1.
  4alpha-Methyl-5alpha-ergosta-8,14,24(28)-trien-3beta-ol <=> 4alpha-Methylfecosterol. 4alpha-Methyl-5alpha-ergosta-8,14,24(28)-trien-3beta-ol + NADPH + H+ <=> 4alpha-Methylfecosterol + NADP+ (R07483, EC 1.3.1.70). Catalysed by Delta14-sterol reductase: tm7sf2.
  4alpha-Methylfecosterol <=> 24-Methylenelophenol (R07484, EC 5.3.3.5). Catalysed by cholestenol Delta-isomerase: ebp (105008755).
  Delta7-Avenasterol <=> 5-Dehydroavenasterol. Delta7-Avenasterol + 2 Ferrocytochrome b5 + Oxygen + 2 H+ <=> 5-Dehydroavenasterol + 2 Ferricytochrome b5 + 2 H2O (R07486, EC 1.14.19.20). Catalysed by Delta7-sterol 5-desaturase: 105023255, sc5d.
  5-Dehydroavenasterol <=> Isofucosterol (R07487, EC 1.3.1.21). Catalysed by 7-dehydrocholesterol reductase: dhcr7 (105017269).
  Isofucosterol <=> beta-Sitosterol. Isofucosterol + NADPH + H+ <=> beta-Sitosterol + NADP+ (R07488, EC 1.3.1.-). Catalysed by Delta24-sterol reductase: dhcr24 (105011791).
  5-Dehydroepisterol <=> 24-Methylenecholesterol (R07492, EC 1.3.1.21). Catalysed by 7-dehydrocholesterol reductase: dhcr7.
  24-Methylenecholesterol <=> Campesterol. 24-Methylenecholesterol + NADPH + H+ <=> Campesterol + NADP+ (R07493, EC 1.3.1.-). Catalysed by Delta24-sterol reductase: dhcr24.
  OPC8-CoA <=> trans-2-Enoyl-OPC8-CoA. OPC8-CoA + FAD <=> trans-2-Enoyl-OPC8-CoA + FADH2 (R07888, EC 1.3.3.6). Catalysed by acyl-CoA oxidase: acox1 (105021629), acox3 (105027197).
  3-Oxo-OPC8-CoA <=> OPC6-CoA. OPC6-CoA + Acetyl-CoA <=> CoA + 3-Oxo-OPC8-CoA (R07891, EC 2.3.1.16). Catalysed by acetyl-CoA acyltransferase 1: acaa1.
  OPC6-CoA <=> trans-2-Enoyl-OPC6-CoA. OPC6-CoA + FAD <=> trans-2-Enoyl-OPC6-CoA + FADH2 (R07892, EC 1.3.3.6). Catalysed by acyl-CoA oxidase: acox1, acox3.
  3-Oxo-OPC6-CoA <=> OPC4-CoA. OPC4-CoA + Acetyl-CoA <=> CoA + 3-Oxo-OPC6-CoA (R07895, EC 2.3.1.16). Catalysed by acetyl-CoA acyltransferase 1: acaa1.
  OPC4-CoA <=> trans-2-Enoyl-OPC4-CoA. OPC4-CoA + FAD <=> trans-2-Enoyl-OPC4-CoA + FADH2 (R07896, EC 1.3.3.6). Catalysed by acyl-CoA oxidase: acox1, acox3.
  3-Oxo-OPC4-CoA <=> (+)-7-Isojasmonic acid CoA. (+)-7-Isojasmonic acid CoA + Acetyl-CoA <=> CoA + 3-Oxo-OPC4-CoA (R07899, EC 2.3.1.16). Catalysed by acetyl-CoA acyltransferase 1: acaa1.
  3-Methyl-2-oxobutanoic acid <=> L-Valine. L-Valine + 2-Oxoglutarate <=> 3-Methyl-2-oxobutanoic acid + L-Glutamate (R01214, EC 2.6.1.42). Catalysed by branched-chain amino acid aminotransferase: bcat2 (105012929), bcat1 (105020128).
  (S)-3-Methyl-2-oxopentanoic acid <=> L-Isoleucine. L-Isoleucine + 2-Oxoglutarate <=> (S)-3-Methyl-2-oxopentanoic acid + L-Glutamate (R02199, EC 2.6.1.42). Catalysed by branched-chain amino acid aminotransferase: bcat2, bcat1.
  L-Glutamate <=> L-Glutamyl-tRNA(Glu). tRNA(Glu) + L-Glutamate + ATP <=> L-Glutamyl-tRNA(Glu) + Diphosphate + AMP (R05578, EC 6.1.1.17). Catalysed by glutamyl-tRNA synthetase: ears2 (105008813); bifunctional glutamyl/prolyl-tRNA synthetase: eprs1 (105030940).
  alpha-D-Sedoheptulopyranose 7-phosphate <=> 2-epi-5-epi-Valiolone. alpha-D-Sedoheptulopyranose 7-phosphate <=> 2-epi-5-epi-Valiolone + Orthophosphate (R10937, EC 4.2.3.152). Catalysed by 2-epi-5-epi-valiolone synthase: eevs (105017435).
  Riboflavin <=> FMN. ATP + Riboflavin <=> ADP + FMN (R00549, EC 2.7.1.26). Catalysed by riboflavin kinase: rfk (105014465).
  FMN <=> FAD. ATP + FMN <=> Diphosphate + FAD (R00161, EC 2.7.7.2). Catalysed by FAD synthetase: flad1 (105024469).
  4-Hydroxybenzoate + all-trans-Polyprenyl diphosphate <=> 4-Hydroxy-3-polyprenylbenzoate. all-trans-Polyprenyl diphosphate + 4-Hydroxybenzoate <=> 4-Hydroxy-3-polyprenylbenzoate + Diphosphate (R05000, EC 2.5.1.39). Catalysed by 4-hydroxybenzoate polyprenyltransferase: coq2 (105014679).
  2-Methoxy-6-all-trans-polyprenyl-1,4-benzoquinol <=> 5-Methoxy-2-methyl-3-(all-trans-polyprenyl)benzene-1,4-diol. S-Adenosyl-L-methionine + 2-Methoxy-6-all-trans-polyprenyl-1,4-benzoquinol <=> S-Adenosyl-L-homocysteine + 5-Methoxy-2-methyl-3-(all-trans-polyprenyl)benzene-1,4-diol (R09737, EC 2.1.1.201). Catalysed by 2-methoxy-6-polyprenyl-1,4-benzoquinol methylase: coq5 (105014056).
  5-Methoxy-2-methyl-3-(all-trans-polyprenyl)benzene-1,4-diol <=> 3-Demethylubiquinol. 5-Methoxy-2-methyl-3-(all-trans-polyprenyl)benzene-1,4-diol + Reduced acceptor + Oxygen <=> 3-Demethylubiquinol + Acceptor + H2O (R12067, EC 1.14.99.60). Catalysed by 3-demethoxyubiquinol 3-hydroxylase: coq7 (105012220).
  D-Fructose 6-phosphate <=> D-Mannose 6-phosphate. D-Mannose 6-phosphate <=> D-Fructose 6-phosphate (R00772, EC 5.3.1.8). Catalysed by mannose-6-phosphate isomerase: mpi (105028539).
  D-Mannose 6-phosphate <=> D-Mannose 1-phosphate (R01818, EC 5.4.2.8). Catalysed by phosphomannomutase: pmm2 (105007599), pmm1 (105025780).
  D-Mannose 1-phosphate <=> GDP-mannose. GTP + D-Mannose 1-phosphate <=> Diphosphate + GDP-mannose (R00885, EC 2.7.7.13). Catalysed by mannose-1-phosphate guanylyltransferase: gmppb (105008908), gmppaa (105022409).
  L-Galactose <=> L-Galactono-1,4-lactone. L-Galactose + NAD+ <=> L-Galactono-1,4-lactone + NADH + H+ (R07675, EC 1.1.1.122). Catalysed by D-threo-aldose 1-dehydrogenase: hsd17b14 (105012930).
  L-Methionine <=> S-Adenosyl-L-methionine. Orthophosphate + Diphosphate + S-Adenosyl-L-methionine <=> ATP + L-Methionine + H2O (R00177, EC 2.5.1.6). Catalysed by S-adenosylmethionine synthetase: 105006852, mat1a (105010620), mat2b (105011308), mat2al (105014809), mat2aa (105014852), mat2ab (105026123).
  L-Tryptophan <=> Tryptamine. L-Tryptophan <=> Tryptamine + CO2 (R00685, EC 4.1.1.105, 4.1.1.28). Catalysed by aromatic-L-amino-acid/L-tryptophan decarboxylase: ddc (105025918).
  Amylose <=> Starch (R02110, EC 2.4.1.18). Catalysed by 1,4-alpha-glucan branching enzyme: gbe1b (105006368), gbe1a (105028658).
  L-Aspartate <=> beta-Alanine. L-Aspartate <=> beta-Alanine + CO2 (R00489, EC 4.1.1.11, 4.1.1.15). Catalysed by glutamate decarboxylase: 105020320, gad1 (105022482), gad3 (105022713); sulfinoalanine decarboxylase / aspartate 1-decarboxylase: csad (105010719), gadl1 (105023488).
  dTDP-glucose <=> dTDP-4-oxo-6-deoxy-D-glucose. dTDP-glucose <=> dTDP-4-oxo-6-deoxy-D-glucose + H2O (R06513, EC 4.2.1.46). Catalysed by dTDP-glucose 4,6-dehydratase: tgds (105019848).
  Phenylpyruvate <=> L-Phenylalanine. L-Phenylalanine + 2-Oxoglutarate <=> Phenylpyruvate + L-Glutamate (R00694, EC 2.6.1.1, 2.6.1.5). Catalysed by tyrosine aminotransferase: tat (105018571); aspartate aminotransferase, cytoplasmic: 105006879, got1 (105021383); aspartate aminotransferase, mitochondrial: got2b (105016125), got2a (105023465).
  24-Methylenecholesterol <=> 24-epi-Campesterol. 24-Methylenecholesterol + NADPH + H+ <=> 24-epi-Campesterol + NADP+ (R11096, EC 1.3.1.-). Catalysed by Delta24-sterol reductase: dhcr24.
  trans,trans-Farnesyl diphosphate <=> ditrans,polycis-Polyprenyl diphosphate. trans,trans-Farnesyl diphosphate + n Isopentenyl diphosphate <=> ditrans,polycis-Polyprenyl diphosphate + n Diphosphate (R05556, EC 2.5.1.87). Catalysed by ditrans,polycis-polyprenyl diphosphate synthase: dhdds (105028368); dehydrodolichyl diphosphate syntase complex subunit NUS1: nus1 (105017956).
  trans,trans-Farnesyl diphosphate <=> all-trans-Decaprenyl diphosphate. trans,trans-Farnesyl diphosphate + 7 Isopentenyl diphosphate <=> all-trans-Decaprenyl diphosphate + 7 Diphosphate (R09249, EC 2.5.1.91). Catalysed by decaprenyl-diphosphate synthase subunit 1: pdss1 (105030061); decaprenyl-diphosphate synthase subunit 2: pdss2 (105029949).
  trans,trans-Farnesyl diphosphate <=> S-Farnesyl protein. trans,trans-Farnesyl diphosphate + Protein-cysteine <=> S-Farnesyl protein + Diphosphate (R09844, EC 2.5.1.58). Catalysed by protein farnesyltransferase subunit beta: fntb (105024336); protein farnesyltransferase/geranylgeranyltransferase type-1 subunit alpha: fnta (105006791).
  S-Farnesyl protein <=> Protein C-terminal S-farnesyl-L-cysteine. S-Farnesyl protein + H2O <=> Protein C-terminal S-farnesyl-L-cysteine + Peptide (R09845, EC 3.4.24.84). Catalysed by STE24 endopeptidase: zmpste24 (105016058); intramembrane prenyl-peptidase: rce1a (105022128).
  Protein C-terminal S-farnesyl-L-cysteine <=> Protein C-terminal S-farnesyl-L-cysteine methyl ester. S-Adenosyl-L-methionine + Protein C-terminal S-farnesyl-L-cysteine <=> S-Adenosyl-L-homocysteine + Protein C-terminal S-farnesyl-L-cysteine methyl ester (R04496, EC 2.1.1.100). Catalysed by protein-S-isoprenylcysteine O-methyltransferase: icmt (105013890).
  Farnesylcysteine <=> 2-trans,6-trans-Farnesal. Farnesylcysteine + Oxygen + H2O <=> 2-trans,6-trans-Farnesal + L-Cysteine + Hydrogen peroxide (R09562, EC 1.8.3.5, 1.8.3.6). Catalysed by prenylcysteine oxidase / farnesylcysteine lyase: pcyox1 (105014988).
  Lanosterol <=> 4,4-Dimethyl-5alpha-cholesta-8,14,24-trien-3beta-ol. Lanosterol + 6 Reduced ferredoxin + 6 H+ + 3 Oxygen <=> 4,4-Dimethyl-5alpha-cholesta-8,14,24-trien-3beta-ol + Formate + 6 Oxidized ferredoxin + 4 H2O (R12323, EC 1.14.15.36). Catalysed by sterol 14alpha-demethylase: cyp51a1.
  Zymosterol <=> 5alpha-Cholest-8-en-3beta-ol. Zymosterol + NADPH + H+ <=> 5alpha-Cholest-8-en-3beta-ol + NADP+ (R07498, EC 1.3.1.72). Catalysed by Delta24-sterol reductase: dhcr24.
  Acyl-carrier protein + Malonyl-CoA <=> Malonyl-[acyl-carrier protein]. Malonyl-CoA + Acyl-carrier protein <=> CoA + Malonyl-[acyl-carrier protein] (R01626, EC 2.3.1.39). Catalysed by [acyl-carrier-protein] S-malonyltransferase: mcat (105020411).
  Acetyl-CoA + Oxaloacetate <=> Citrate. ATP + Citrate + CoA <=> ADP + Orthophosphate + Acetyl-CoA + Oxaloacetate (R00352, EC 2.3.3.8). Catalysed by ATP citrate (pro-S)-lyase: aclya (105013338).
  Acetyl-CoA <=> Malonyl-CoA. ATP + Acetyl-CoA + HCO3- <=> ADP + Orthophosphate + Malonyl-CoA (R00742, EC 6.4.1.2). Catalysed by acetyl-CoA carboxylase / biotin carboxylase 2: acacb (105014434); acetyl-CoA carboxylase / biotin carboxylase 1: acaca (105010777).
  Acetaldehyde <=> Acetate. Acetaldehyde + NAD+ + H2O <=> Acetate + NADH + H+ (R00710, EC 1.2.1.3). Catalysed by aldehyde dehydrogenase (NAD+): 105012201, 105012931, aldh2 (105019148), aldh3a2b (105027517), aldh16a1 (105031445); aldehyde dehydrogenase family 9 member A1: aldh9a1b (105021913), aldh9a1 (105030670); aldehyde dehydrogenase family 7 member A1: aldh7a1 (105021749).
  Acetate <=> Acetyl-CoA. ATP + Acetate + CoA <=> AMP + Diphosphate + Acetyl-CoA (R00235, EC 6.2.1.1). Catalysed by acetyl-CoA synthetase: 105018046, acss2l (105025349), acss1 (105025518), acss2 (105029955).
  Propanoyl-CoA + Acetyl-CoA <=> 2-Methylacetoacetyl-CoA. Propanoyl-CoA + Acetyl-CoA <=> CoA + 2-Methylacetoacetyl-CoA (R00927, EC 2.3.1.16). Catalysed by acetyl-CoA acyltransferase 2: acaa2; acetyl-CoA acyltransferase: hadhb; acetyl-CoA acyltransferase 1: acaa1.
  cis-beta-D-Glucosyl-2-hydroxycinnamate <=> cis-2-Hydroxycinnamate. cis-beta-D-Glucosyl-2-hydroxycinnamate + H2O <=> cis-2-Hydroxycinnamate + D-Glucose (R04998, EC 3.2.1.21). Catalysed by beta-glucosidase: gba3 (105022108).
  Acetaldehyde <=> Acetate. Acetaldehyde + NADP+ + H2O <=> Acetate + NADPH + H+ (R00711, EC 1.2.1.5). Catalysed by aldehyde dehydrogenase (NAD(P)+): aldh3b1 (105030765).
  Very-long-chain acyl-CoA + Malonyl-CoA <=> Very-long-chain 3-oxoacyl-CoA. Very-long-chain acyl-CoA + Malonyl-CoA <=> Very-long-chain 3-oxoacyl-CoA + CO2 + CoA (R10825, EC 2.3.1.199). Catalysed by elongation of very long chain fatty acids protein 2: elovl2 (105019517); elongation of very long chain fatty acids protein 5: elovl5 (105021354); elongation of very long chain fatty acids protein 4: elovl4b (105017639), elovl4a (105023511), elovl8b (106023669); elongation of very long chain fatty acids protein 7: elovl7a (105014118), elovl7b (105021735).
  Malonyl-CoA <=> Dodecanoyl-[acyl-carrier protein]. Malonyl-CoA + Acetyl-CoA <=> Dodecanoyl-[acyl-carrier protein] (R11671). Catalysed by [acyl-carrier-protein] S-malonyltransferase: mcat.
  4-Hydroxybenzoate + all-trans-Nonaprenyl diphosphate <=> 3-Nonaprenyl-4-hydroxybenzoate. all-trans-Nonaprenyl diphosphate + 4-Hydroxybenzoate <=> Diphosphate + 3-Nonaprenyl-4-hydroxybenzoate (R07273, EC 2.5.1.39). Catalysed by 4-hydroxybenzoate polyprenyltransferase: coq2.
  (9Z,12Z,15Z)-Octadecatrienoic acid <=> Stearidonic acid. (9Z,12Z,15Z)-Octadecatrienoic acid + Reduced acceptor + Oxygen <=> Stearidonic acid + Acceptor + 2 H2O (R07861, EC 1.14.19.-). Catalysed by acyl-CoA 6-desaturase (Delta-6 desaturase): fads2 (105018065).
  L-Aspartate <=> Oxaloacetate. L-Aspartate + 2-Oxoglutarate <=> Oxaloacetate + L-Glutamate (R00355, EC 2.6.1.1). Catalysed by aspartate aminotransferase, cytoplasmic: 105006879, got1; aspartate aminotransferase, mitochondrial: got2b, got2a.

The pathway described above: Biosynthesis of secondary metabolites - Esox lucius (northern pike)
KEGG pathway els01110
Class: Pathway map
